# Lysine biosynthesis - Actinobacillus suis H91-0380
KEGG pathway asi00300
Organism: Actinobacillus suis H91-0380 (Prokaryotes > Bacteria > other Gammaproteobacteria > Actinobacillus)
Derived from the reference map by orthology, which does not show that the pathway is active here.
Class: Metabolism > Amino acid metabolism

Lysine biosynthesis, succinyl-DAP pathway, aspartate => lysine (module M00016, complete in this genome)
1. L-Aspartate => 4-Phospho-L-aspartate. ATP + L-Aspartate <=> ADP + 4-Phospho-L-aspartate (R00480, EC 2.7.2.4). Catalysed by aspartate kinase: ASU2_03530; bifunctional aspartokinase / homoserine dehydrogenase 1: thrA (ASU2_01290).
2. 4-Phospho-L-aspartate => L-Aspartate 4-semialdehyde. L-Aspartate 4-semialdehyde + Orthophosphate + NADP+ <=> 4-Phospho-L-aspartate + NADPH + H+ (R02291, EC 1.2.1.11). Catalysed by aspartate-semialdehyde dehydrogenase: ASU2_00025.
3. L-Aspartate 4-semialdehyde => (2S,4S)-4-Hydroxy-2,3,4,5-tetrahydrodipicolinate. L-Aspartate 4-semialdehyde + Pyruvate <=> (2S,4S)-4-Hydroxy-2,3,4,5-tetrahydrodipicolinate + H2O (R10147, EC 4.3.3.7). Catalysed by 4-hydroxy-tetrahydrodipicolinate synthase: ASU2_02165.
4. (2S,4S)-4-Hydroxy-2,3,4,5-tetrahydrodipicolinate => 2,3,4,5-Tetrahydrodipicolinate. 2,3,4,5-Tetrahydrodipicolinate + NAD+ + H2O <=> (2S,4S)-4-Hydroxy-2,3,4,5-tetrahydrodipicolinate + NADH + H+ (R04198, EC 1.17.1.8). Catalysed by 4-hydroxy-tetrahydrodipicolinate reductase: ASU2_03635. Alternatively: 2,3,4,5-Tetrahydrodipicolinate + NADP+ + H2O <=> (2S,4S)-4-Hydroxy-2,3,4,5-tetrahydrodipicolinate + NADPH + H+ (R04199, EC 1.17.1.8). Catalysed by 4-hydroxy-tetrahydrodipicolinate reductase: ASU2_03635.
5. 2,3,4,5-Tetrahydrodipicolinate => N-Succinyl-2-L-amino-6-oxoheptanedioate. Succinyl-CoA + 2,3,4,5-Tetrahydrodipicolinate + H2O <=> CoA + N-Succinyl-2-L-amino-6-oxoheptanedioate (R04365, EC 2.3.1.117). Catalysed by 2,3,4,5-tetrahydropyridine-2,6-dicarboxylate N-succinyltransferase: dapD (ASU2_07845).
6. N-Succinyl-2-L-amino-6-oxoheptanedioate <=> N-Succinyl-LL-2,6-diaminoheptanedioate. N-Succinyl-LL-2,6-diaminoheptanedioate + 2-Oxoglutarate <=> N-Succinyl-2-L-amino-6-oxoheptanedioate + L-Glutamate (R04475, EC 2.6.1.17). Catalysed by acetylornithine/N-succinyldiaminopimelate aminotransferase: ASU2_01260.
7. N-Succinyl-LL-2,6-diaminoheptanedioate => LL-2,6-Diaminoheptanedioate. N-Succinyl-LL-2,6-diaminoheptanedioate + H2O <=> Succinate + LL-2,6-Diaminoheptanedioate (R02734, EC 3.5.1.18). Catalysed by succinyl-diaminopimelate desuccinylase: ASU2_07900.
8. LL-2,6-Diaminoheptanedioate <=> meso-2,6-Diaminoheptanedioate (R02735, EC 5.1.1.7). Catalysed by diaminopimelate epimerase: dapF (ASU2_10235).
9. meso-2,6-Diaminoheptanedioate => L-Lysine. meso-2,6-Diaminoheptanedioate <=> L-Lysine + CO2 (R00451, EC 4.1.1.20). Catalysed by diaminopimelate decarboxylase: ASU2_10065.

Further reactions
* meso-2,6-Diaminoheptanedioate => UDP-N-acetylmuramoyl-L-alanyl-gamma-D-glutamyl-meso-2,6-diaminopimelate. ATP + UDP-N-acetylmuramoyl-L-alanyl-D-glutamate + meso-2,6-Diaminoheptanedioate <=> ADP + Orthophosphate + UDP-N-acetylmuramoyl-L-alanyl-gamma-D-glutamyl-meso-2,6-diaminopimelate (R02788, EC 6.3.2.13). Catalysed by UDP-N-acetylmuramoyl-L-alanyl-D-glutamate--2,6-diaminopimelate ligase: murE (ASU2_07125).
* UDP-N-acetylmuramoyl-L-alanyl-gamma-D-glutamyl-meso-2,6-diaminopimelate => UDP-N-acetylmuramoyl-L-alanyl-D-glutamyl-6-carboxy-L-lysyl-D-alanyl-D-alanine. ATP + UDP-N-acetylmuramoyl-L-alanyl-gamma-D-glutamyl-meso-2,6-diaminopimelate + D-Alanyl-D-alanine <=> ADP + Orthophosphate + UDP-N-acetylmuramoyl-L-alanyl-D-glutamyl-6-carboxy-L-lysyl-D-alanyl-D-alanine (R04617, EC 6.3.2.10). Catalysed by UDP-N-acetylmuramoyl-tripeptide--D-alanyl-D-alanine ligase: ASU2_07120.
* L-Homoserine <=> L-Aspartate 4-semialdehyde. L-Homoserine + NAD+ <=> L-Aspartate 4-semialdehyde + NADH + H+ (R01773, EC 1.1.1.3). Catalysed by bifunctional aspartokinase / homoserine dehydrogenase 1: thrA.
* L-Homoserine <=> L-Aspartate 4-semialdehyde. L-Homoserine + NADP+ <=> L-Aspartate 4-semialdehyde + NADPH + H+ (R01775, EC 1.1.1.3). Catalysed by bifunctional aspartokinase / homoserine dehydrogenase 1: thrA.

Modules complete in this genome
* Lysine biosynthesis, succinyl-DAP pathway, aspartate => lysine (M00016)
